# Cardiolipin Biosynthesis CL(14:0/20:5(5Z,8Z,11Z,14Z,17Z)/22:6(4Z,7Z,10Z,13Z,16Z,19Z)/18:4(6Z,9Z,12Z,15Z)) (SMP0202423)

Organism: Homo sapiens
Category: Metabolic

## Reactions among these elements
1. Dihydroxyacetone phosphate + NADH => Glycerol 3-phosphate + NAD; catalyst: Glycerol-3-phosphate dehydrogenase [NAD(+)], cytoplasmic (GPD1)
2. CDP-DG(14:0/20:5(5Z,8Z,11Z,14Z,17Z)) + Glycerol 3-phosphate => PGP(14:0/20:5(5Z,8Z,11Z,14Z,17Z)) + Cytidine monophosphate; catalyst: CDP-diacylglycerol--glycerol-3-phosphate 3-phosphatidyltransferase, mitochondrial
3. Tetradecanoyl-CoA  + Glycerol 3-phosphate => Coenzyme A + LysoPA(14:0/0:0); catalyst: Glycerol-3-phosphate acyltransferase (GPAM), glycerol-3-phosphate acyltransferase
4. LysoPA(14:0/0:0) + Eicosapentaenoyl-CoA => Coenzyme A + PA(14:0/20:5(5Z,8Z,11Z,14Z,17Z)); catalyst: 1-Acyl-sn-glycerol-3-phosphate acyltransferase epsilon

## Proteins
Glycerol-3-phosphate dehydrogenase [NAD(+)], cytoplasmic (GPD1, P21695); 1-Acyl-sn-glycerol-3-phosphate acyltransferase epsilon (AGPAT5, Q9NUQ2); Phosphatidate cytidylyltransferase 2 (CDS2, O95674); CDP-diacylglycerol--glycerol-3-phosphate 3-phosphatidyltransferase, mitochondrial (PGS1, Q32NB8); Phosphatidylglycerophosphatase and protein-tyrosine phosphatase 1 (PTPMT1, Q8WUK0); Cardiolipin synthase (CRLS1, Q9UJA2); Glycerol-3-phosphate acyltransferase

## Genes in the diagram
GPAM

## Metabolites
CDP-DG(14:0/20:5(5Z,8Z,11Z,14Z,17Z)); Coenzyme A; Cytidine monophosphate; Cytidine triphosphate; Dihydroxyacetone phosphate; Eicosapentaenoyl-CoA; Glycerol 3-phosphate; Hydrogen Ion; LysoPA(14:0/0:0); NAD; NADH; PA(14:0/20:5(5Z,8Z,11Z,14Z,17Z)); PG(16:0/16:0); PGP(14:0/20:5(5Z,8Z,11Z,14Z,17Z)); Phosphate; Pyrophosphate; Tetradecanoyl-CoA ; Water

## Description
Cardiolipin (CL) is an important component of the inner mitochondrial membrane where it constitutes about 20% of the total lipid composition. It is essential for the optimal function of numerous enzymes that are involved in mitochondrial energy metabolism (Wikipedia). Cardiolipin biosynthesis occurs mainly in the mitochondria, but there also exists an alternative synthesis route for CDP-diacylglycerol that takes place in the endoplasmic reticulum. This second route may supplement this pathway. All membrane-localized enzymes are coloured dark green in the image. First, dihydroxyacetone phosphate (or glycerone phosphate) from glycolysis is used by the cytosolic enzyme glycerol-3-phosphate dehydrogenase [NAD(+)] to synthesize sn-glycerol 3-phosphate. Second, the mitochondrial outer membrane enzyme glycerol-3-phosphate acyltransferase esterifies an acyl-group to the sn-1 position of sn-glycerol 3-phosphate to form 1-acyl-sn-glycerol 3-phosphate (lysophosphatidic acid or LPA). Third, the enzyme 1-acyl-sn-glycerol-3-phosphate acyltransferase converts LPA into phosphatidic acid (PA or 1,2-diacyl-sn-glycerol 3-phosphate) by esterifying an acyl-group to the sn-2 position of the glycerol backbone. PA is then transferred to the inner mitochondrial membrane to continue cardiolipin synthesis. Fourth, magnesium-dependent phosphatidate cytidylyltransferase catalyzes the conversion of PA into CDP-diacylglycerol. Fifth, CDP-diacylglycerol--glycerol-3-phosphate 3-phosphatidyltransferase synthesizes phosphatidylglycerophosphate (PGP). Sixth, phosphatidylglycerophosphatase and protein-tyrosine phosphatase dephosphorylates PGP to form phosphatidylglycerol (PG). Last, cardiolipin synthase catalyzes the synthesis of cardiolipin by transferring a phosphatidyl group from a second CDP-diacylglycerol to PG. It requires a divalent metal cation cofactor.

## References
PMID 16678169, PMID 21173190, PMID 22409430, PMID 18238778, PMID 24549054, PMID 7772607, PMID 14702039, PMID 17974005